KBase model GCF_000010785.1: Inositol phosphate metabolism
Organism: Hydrogenobacter thermophilus TK-6
3 reactions and 2 genes.
The model file names no subsystems; reactions are grouped by the subsystem or pathway that their identifiers have in BiGG, VMH, KEGG or MetaCyc, so a group may be only a fragment of its pathway.

1. 1D-myo-Inositol 1-phosphate phosphohydrolase (rxn00881_c0), EC 3.1.3.25
   H2O + Inositol 1-phosphate -> Phosphate + L-Inositol  (cytosol)
   Genes: HTH_RS07540

2. myo-Inositol-1-phosphate synthase (rxn00609_c0)
   Inositol 1-phosphate <-> D-glucose-6-phosphate  (cytosol)
   Genes: HTH_RS07720

3. 1D-myo-Inositol 4-phosphate phosphohydrolase (rxn00882_c0), EC 3.1.3.25
   H2O + Inositol 4-phosphate -> Phosphate + L-Inositol  (cytosol)
   Genes: HTH_RS07540

Genes: HTH_RS07540, HTH_RS07720